1196169.3 (emmamglass/PATHGENN): Tryptophan metabolism
Organism: Listeria monocytogenes serotype 1/2a str. 10-0933
4 reactions and 8 genes.
The model file names no subsystems; reactions are grouped by the subsystem or pathway that their identifiers have in BiGG, VMH, KEGG or MetaCyc, so a group may be only a fragment of its pathway.
Gene identifiers with a prefix, such as rsa:RSal33209_0845, appear to be sequence matches in KEGG and can belong to other species.

reaction | equation | compartment | EC | gene rule | PMID
rxn11962_c: Hydorogen-peroxide:hydrogen-peroxide oxidoreductase | 2 3-Hydroxyanthranilate + 4 O2 -> 2 O2- + Cinnavalininate + 2 H2O2 + 2 H+ | cytosol | 1.11.1.21, 1.11.1.6 | rsa:RSal33209_0845 or lmt:LMRG_01912 | -
rxn38702_c: Indole Acetamide Hydrolase | Indole-3-acetamide + H2O -> Indoleacetate + NH3 | cytosol | 3.5.1.4 | vei:Veis_0353 or fbt:D770_25305 or lmt:LMRG_02147 or lagg:B0E33_10030 or lmos:LMOSLCC7179_0825 | -
rxn02084_c: Acetyl-CoA:aralkylamine N-acetyltransferase | Serotonin + Acetyl-CoA -> N-Acetylserotonin + CoA + H+ | cytosol | 2.3.1.87 | daf:Desaf_0496 | -
rxn00728_c: L-Kynurenine hydrolase | L-Kynurenine + H2O -> L-Alanine + H+ + Anthranilate | cytosol | 3.7.1.3 | - | -

Genes: rsa:RSal33209_0845, lmt:LMRG_01912, vei:Veis_0353, fbt:D770_25305, lmt:LMRG_02147, lagg:B0E33_10030, lmos:LMOSLCC7179_0825, daf:Desaf_0496